Result_A_niger_iMA871 (ankueken/SCC): Biosynthesis of Zymosterol and Ergosterol
Organism: an organism or community that the file does not name
11 reactions and 13 genes.

- 3 NADPH + 3 Oxygen + Lanosterol -> 4 H2O + 3 NADP(+) + Formate + 4,4-Dimethylcholesta-8,14,24-triene-3-ol. Cytochrome p450 lanosterol 14A-demethylase (ERG11), encoded by g38711 or g55947.
- NADPH + 4,4-Dimethylcholesta-8,14,24-triene-3-ol -> 4,4-Dimethylcholesta-8,24-diene-3-ol + NADP(+). C-14 sterol reductase (ERG24), encoded by g51895.
- 4,4-Dimethylcholesta-8,24-diene-3-ol + 3 NADPH + 3 Oxygen -> 4 H2O + 3 NADP(+) + 4-methylcholesta-8,24-diene-3-ol-4-carboxylate. C-4 sterol methyl oxidase (ERG25), encoded by g44595.
- 4-methylcholesta-8,24-diene-3-ol-4-carboxylate -> CO2 + 4-methylcholesta-8,24-diene-3-ol. C-4 sterol decarboxylase (ERG26), encoded by g200652.
- 3 NADPH + 3 Oxygen + 4-methylcholesta-8,24-diene-3-ol -> 4 H2O + Cholesta-8,24-dien-3-ol-4-carboxylate + 3 NADP(+). C-4 sterol methyl oxidase (ERG25), encoded by g44595.
- Cholesta-8,24-dien-3-ol-4-carboxylate -> Zymosterol + CO2. C-4 sterol decarboxylase (ERG26), encoded by g200652.
- Zymosterol + S-Adenosyl-L-methionine, S-Adenosyl-L-methionine; Acylcarnitine -> Fecosterol + S-Adenosyl-L-homocysteine. S-adenosyl-methionine delta-24-sterol-C-methyltransferase (ERG6), encoded by g213016 or g56548.
- Fecosterol <-> Episterol. C-8 sterol isomerase (ERG1), encoded by g206219.
- NADPH + Oxygen + Episterol -> 2 H2O + NADP(+) + Ergosta-5,7-dienol. C-5 sterol desaturase (ERG3), encoded by g200430 or g53645.
- NADPH + Oxygen + Ergosta-5,7-dienol -> 2 H2O + NADP(+) + Ergosta-5,7,22,24-tetraenol. C-22 sterol desaturase (ERG5), encoded by g206266 or g55967.
- NADPH + Ergosta-5,7,22,24-tetraenol -> NADP(+) + Ergosterol. C-24 sterol reductase (ERG4), encoded by g49423.

Genes: g206266, g55967, g49423, g206219, g200430, g53645, g200652, g44595, g213016, g56548, g51895, g38711, g55947